De Novo Triacylglycerol Biosynthesis TG(20:0/20:1(11Z)/20:5(5Z,8Z,11Z,14Z,17Z)) (SMP0076205, PW077221)

Organism: Bos taurus
Category: Metabolic

Summary
A triglyceride (TG, triacylglycerol, TAG, or triacylglyceride) is an ester derived from glycerol and three fatty acids. Triglycerides are the main constituents of body fat in humans and other animals, as well as vegetable fat. They are also present in the blood to enable the bidirectional transference of adipose fat and blood glucose from the liver, and are a major component of human skin oils (Wikipedia). De novo biosynthesis of triglycerides is also known as the phosphatidic acid pathway, and it is mainly associated with the liver and adipose tissue. All membrane-localized enzymes are coloured dark green in the image. First, dihydroxyacetone phosphate (or glycerone phosphate) from glycolysis is used by the cytosolic enzyme glycerol-3-phosphate dehydrogenase [NAD(+)] to synthesize sn-glycerol 3-phosphate. Second, the mitochondrial outer membrane enzyme glycerol-3-phosphate acyltransferase esterifies an acyl-group to the sn-1 position of sn-glycerol 3-phosphate to form 1-acyl-sn-glycerol 3-phosphate (lysophosphatidic acid or LPA). The next three steps are localized to the endoplasmic reticulum membrane. The enzyme 1-acyl-sn-glycerol-3-phosphate acyltransferase converts LPA into phosphatidic acid (1,2-diacyl-sn-glycerol 3-phosphate) by esterifying an acyl-group to the sn-2 position of the glycerol backbone. Next, magnesium-dependent phosphatidate phosphatase catalyzes the conversion of phosphatidic acid into diacylglycerol. Last, the enzyme diacylglycerol O-acyltransferase synthesizes triacylglycerol from diacylglycerol and a fatty acyl-CoA.

Proteins
Glycerol-3-phosphate dehydrogenase [NAD(+)], cytoplasmic (GPD1, Q5EA88); Dihydroxyacetone phosphate acyltransferase (GNPAT, A4IF87); Lipin 1 (LPIN1, E1BPE8); Diacylglycerol O-acyltransferase 1 (DGAT1, Q8MK44); 1-acyl-sn-glycerol-3-phosphate acyltransferase alpha (AGPAT1, Q95JH2)

Metabolites
Coenzyme A; DG(20:0/20:1(11Z)/0:0); Dihydroxyacetone phosphate; Eicosanoyl-CoA; Eicosapentaenoyl-CoA; Glycerol 3-phosphate; Gondoyl-CoA; Hydrogen Ion; LPA(20:0/0:0); NAD; NADH; PA(20:0/20:1(11Z)); Phosphate; TG(20:0/20:1(11Z)/20:5(5Z,8Z,11Z,14Z,17Z)); Water

Reactions
1. NADH + Dihydroxyacetone phosphate + Hydrogen Ion => NAD + Glycerol 3-phosphate; enzyme: Glycerol-3-phosphate dehydrogenase [NAD(+)], cytoplasmic (GPD1)
2. Eicosanoyl-CoA + Glycerol 3-phosphate => Coenzyme A + LPA(20:0/0:0); enzyme: Dihydroxyacetone phosphate acyltransferase (GNPAT)
3. Transport: LPA(20:0/0:0) [Mitochondrial Outer Membrane] => LPA(20:0/0:0) [Endoplasmic Reticulum Membrane]
4. LPA(20:0/0:0) + Gondoyl-CoA => Coenzyme A + PA(20:0/20:1(11Z)); enzyme: 1-acyl-sn-glycerol-3-phosphate acyltransferase alpha (AGPAT1)
5. PA(20:0/20:1(11Z)) + Water => DG(20:0/20:1(11Z)/0:0) + Phosphate; enzyme: Lipin 1 (LPIN1)
6. DG(20:0/20:1(11Z)/0:0) + Eicosapentaenoyl-CoA => Coenzyme A + TG(20:0/20:1(11Z)/20:5(5Z,8Z,11Z,14Z,17Z)); enzyme: Diacylglycerol O-acyltransferase 1 (DGAT1)

Linked pathways
Glycolysis via Dihydroxyacetone phosphate